Anaerotruncus_sp__G3(2012)_SEED_model (LuisSoares/MMinte): Nicotinate and nicotinamide metabolism
Organism: Anaerotruncus sp. G3(2012)
12 reactions and 14 genes.
The model file names no subsystems; reactions are grouped by the subsystem or pathway that their identifiers have in BiGG, VMH, KEGG or MetaCyc, so a group may be only a fragment of its pathway.

1. N-Ribosylnicotinamide:orthophosphate ribosyltransferase (rxn01646_c0), EC 2.4.2.1
   Phosphate + N-Ribosylnicotinamide <-> H+ + Nicotinamide + Ribose 1-phosphate  (cytosol_0)
   Genes: fig|1235835.3.peg.1839 or fig|1235835.3.peg.1839

2. Nicotinamide amidohydrolase (rxn00938_c0), EC 3.5.1.19, 3.5.1.4
   H2O + Nicotinamide -> NH3 + Niacin  (cytosol_0)
   Genes: fig|1235835.3.peg.1620

3. Nicotinate D-ribonucleoside:orthophosphate ribosyltransferase (rxn01647_c0), EC 2.4.2.1
   Phosphate + Nicotinate D-ribonucleoside <-> H+ + Niacin + Ribose 1-phosphate  (cytosol_0)
   Genes: fig|1235835.3.peg.1839

4. Nicotinate D ribonucleotide diphosphate phosphoribosyltransferase (rxn01265_c0), EC 2.4.2.11
   PPi + Nicotinate ribonucleotide <-> PRPP + Niacin  (cytosol_0)
   Genes: RefSeq.1235835.3.ASTA01000017.CDS.19271.20722.rev or fig|1235835.3.peg.835

5. Nicotinate nucleotide pyrophosphate phosphoribosyltransferase carboxylating (rxn02402_c0), EC 2.4.2.19
   H+ + PRPP + Quinolinate -> CO2 + PPi + Nicotinate ribonucleotide  (cytosol_0)
   Genes: RefSeq.1235835.3.ASTA01000082.CDS.5751.6326.fwd or fig|1235835.3.peg.2917

6. ATP:nicotinamide-nucleotide adenylyltransferase (rxn02155_c0), EC 2.7.7.1, 2.7.7.18
   ATP + Nicotinate ribonucleotide <-> PPi + Deamido-NAD  (cytosol_0)
   Genes: fig|1235835.3.peg.1610 or (fig|1235835.3.peg.2517 or fig|1235835.3.peg.1818) or fig|1235835.3.peg.1610

7. Deamido-NAD+:L-glutamine amido-ligase (AMP-forming) (rxn00190_c0), EC 6.3.5.1
   H2O + ATP + L-Glutamine + Deamido-NAD -> NAD + PPi + AMP + L-Glutamate + 2 H+  (cytosol_0)
   Genes: fig|1235835.3.peg.2435 or RefSeq.1235835.3.ASTA01000037.CDS.44775.48491.fwd

8. deamido NAD ammonia ligase AMP forming (rxn00138_c0), EC 6.3.1.5, 6.3.5.1
   ATP + NH3 + Deamido-NAD -> NAD + PPi + AMP + 2 H+  (cytosol_0)
   Genes: fig|1235835.3.peg.2435 or RefSeq.1235835.3.ASTA01000037.CDS.44775.48491.fwd

9. ATP:N-ribosylnicotinamide 5'-phosphotransferase (rxn01671_c0), EC 2.7.1.22
   ATP + N-Ribosylnicotinamide <-> ADP + H+ + Nicotinamide ribonucleotide  (cytosol_0)
   Genes: fig|1235835.3.peg.2904

10. ATP:nicotinamide-nucleotide adenylyltransferase (rxn00105_c0), EC 2.7.7.1, 2.7.7.18
   ATP + Nicotinamide ribonucleotide <-> NAD + PPi  (cytosol_0)
   Genes: (fig|1235835.3.peg.2517 or fig|1235835.3.peg.1818) or fig|1235835.3.peg.1610

11. ATP:NAD+ 2'-phosphotransferase (rxn00077_c0), EC 2.7.1.23
   ATP + NAD <-> NADP + ADP + H+  (cytosol_0)
   Genes: fig|1235835.3.peg.1583

12. 2,6-dihydroxypseudooxynicotinehydrolase (rxn07346_c0), EC 3.7.1.-, 3.7.1.19
   H2O + 2,6-Dihydroxypseudooxynicotine <-> H+ + 2,6-Dihydroxypyridine + 4-Methylaminobutyrate  (cytosol_0)
   Genes: fig|1235835.3.peg.3345

Genes: fig|1235835.3.peg.2435, RefSeq.1235835.3.ASTA01000037.CDS.44775.48491.fwd, RefSeq.1235835.3.ASTA01000082.CDS.5751.6326.fwd, fig|1235835.3.peg.2917, fig|1235835.3.peg.1620, fig|1235835.3.peg.1610, fig|1235835.3.peg.2517, fig|1235835.3.peg.1818, fig|1235835.3.peg.1839, RefSeq.1235835.3.ASTA01000017.CDS.19271.20722.rev, fig|1235835.3.peg.835, fig|1235835.3.peg.2904, fig|1235835.3.peg.1583, fig|1235835.3.peg.3345